Pantothenate and CoA biosynthesis in an organism or community that the file does not name
Subsystem of 2014_05_15_model (marichards/methanococcus), a genome-scale metabolic model of an organism or community that the file does not name. It holds 11 reactions and 9 genes.
The model file names no subsystems; reactions are grouped by the subsystem or pathway that their identifiers have in BiGG, VMH, KEGG or MetaCyc, so a group may be only a fragment of its pathway.

1. ATP:pantothenate 4'-phosphotransferase (rxn12510_c0), EC 2.7.1.33
   ATP + PAN <=> ADP + 4-phosphopantothenate  (cytosol)
   Genes: mmp0398

2. phosphopantothenate-cysteine ligase (rxn09177_c0), EC 6.3.2.5
   CTP + L-Cysteine + 4-phosphopantothenate => CMP + PPi + R-4'-Phosphopantothenoyl-L-cysteine  (cytosol)
   Genes: mmp204 or mmp1606

3. N-[(R)-4'-Phosphopantothenoyl]-L-cysteine carboxy-lyase (rxn02341_c0), EC 4.1.1.36
   H + R-4'-Phosphopantothenoyl-L-cysteine => CO2 + Phosphopantetheine  (cytosol)
   Genes: (mmp204 or mmp1606) and (mmp204 or mmp1606)

4. ATP:pantetheine-4'-phosphate adenylyltransferase (rxn02175_c0), EC 2.7.7.3
   ATP + Phosphopantetheine <=> PPi + Dephospho-CoA  (cytosol)
   Genes: mmp1093

5. ATP:dephospho-CoA 3'-phosphotransferase (rxn00100_c0), EC 2.7.1.24
   ATP + Dephospho-CoA => CoA + ADP  (cytosol)
   Genes: mmp1071 or mmp1282

6. (R)-4'-Phosphopantothenate:L-cysteine ligase (rxn12512_c0), EC 6.3.2.5, 6.3.2.51
   ATP + L-Cysteine + 4-phosphopantothenate => PPi + R-4'-Phosphopantothenoyl-L-cysteine + AMP  (cytosol)
   Genes: mmp204 or mmp1606

7. 2,3-Dihydroxy-3-methylbutanoate:NADP+ oxidoreductase (isomerizing) (rxn02186_c0), EC 1.1.1.86
   H + NADPH + ALCTT <=> NADP + 2_3-Dihydroxy-isovalerate  (cytosol)
   Genes: mmp0654

8. 2,3-Dihydroxy-3-methylbutanoate hydro-lyase (rxn00898_c0), EC 4.2.1.9
   2_3-Dihydroxy-isovalerate => H2O + 3-Methyl-2-oxobutanoate  (cytosol)
   Genes: mmp0318

9. 5,10-Methylenetetrahydrofolate:3-methyl-2-oxobutanoate (rxn00912_c0), EC 2.1.2.11
   H2O + 3-Methyl-2-oxobutanoate + 5-10-Methylenetetrahydrofolate => 2-Dehydropantoate + Tetrahydrofolate  (cytosol)

10. (R)-Pantoate:NADP+ 2-oxidoreductase (rxn01790_c0), EC 1.1.1.169
   NADP + Pantoate <=> H + NADPH + 2-Dehydropantoate  (cytosol)
   Genes: mmp0672 or mmp0654

11. CoA:apo-[acyl-carrier-protein] pantetheinephosphotransferase (rxn06023_c0), EC 2.7.8.-, 2.7.8.7
   CoA + apo-ACP => ACP + Adenosine_3-5-bisphosphate  (cytosol)